UDP-N-acetyl-D-glucosamine biosynthesis I in an organism or community that the file does not name
Subsystem of output_orthofinder_from_HS (PaulineGHG/aucomana), a genome-scale metabolic model of an organism or community that the file does not name. It holds 5 reactions and 4 genes.

reaction | equation | compartment | EC | gene rule | PMID
PGLUCISOM-RXN: glucose-6-phosphate isomerase | D-glucopyranose 6-phosphate <-> β-D-fructofuranose 6-phosphate | cytosol | - | LF82_1629 | -
L-GLN-FRUCT-6-P-AMINOTRANS-RXN: glutamine-fructose-6-phosphate transaminase (isomerizing) | β-D-fructofuranose 6-phosphate + L-glutamine <-> D-glucosamine 6-phosphate + L-glutamate | cytosol | - | LF82_0844 | -
5.4.2.10-RXN: phosphoglucosamine mutase | D-glucosamine 6-phosphate <-> α-D-glucosamine 1-phosphate | cytosol | - | LF82_0843 | -
2.3.1.157-RXN: UDP-N-acetylglucosamine diphosphorylase/glucosamine-1-phosphate N-acetyltransferase | acetyl-CoA + α-D-glucosamine 1-phosphate -> N-acetyl-α-D-glucosamine 1-phosphate + CoA + H+ | cytosol | - | LF82_0845 | -
NAG1P-URIDYLTRANS-RXN: UDP-N-acetylglucosamine diphosphorylase/glucosamine-1-phosphate N-acetyltransferase | UTP + H+ + N-acetyl-α-D-glucosamine 1-phosphate -> UDP-N-acetyl-α-D-glucosamine + diphosphate | cytosol | - | LF82_0845 | -